A KEGG organism pathway
Organism: Azoarcus olearius DQS-4 (Prokaryotes > Bacteria > Betaproteobacteria > Azoarcus)
Genes are placed on KEGG's reference pathway by orthology. The organism may not use every step.

Reaction sequence 1:
1. Acetyl-CoA + Oxaloacetate <=> Citrate. Citrate + CoA <=> Acetyl-CoA + H2O + Oxaloacetate (R00351, EC 2.3.3.1). Catalysed by citrate synthase: dqs_1677.
2. Citrate <=> cis-Aconitate. Citrate <=> cis-Aconitate + H2O (R01325, EC 4.2.1.3). Catalysed by aconitate hydratase: dqs_1656; aconitate hydratase 2 / 2-methylisocitrate dehydratase: dqs_1657.
3. cis-Aconitate <=> Isocitrate. Isocitrate <=> cis-Aconitate + H2O (R01900, EC 4.2.1.3). Catalysed by aconitate hydratase: dqs_1656; aconitate hydratase 2 / 2-methylisocitrate dehydratase: dqs_1657.
4. Isocitrate => Glyoxylate. Isocitrate <=> Succinate + Glyoxylate (R00479, EC 4.1.3.1). Catalysed by isocitrate/methylisocitrate lyase: dqs_1228.
5. Acetyl-CoA + Glyoxylate <=> (S)-Malate. (S)-Malate + CoA <=> Acetyl-CoA + H2O + Glyoxylate (R00472, EC 2.3.3.9). Catalysed by malate synthase: dqs_1267.
6. (S)-Malate <=> Oxaloacetate. (S)-Malate + NAD+ <=> Oxaloacetate + NADH + H+ (R00342, EC 1.1.1.37). Catalysed by malate dehydrogenase: dqs_1670.

Reaction sequence 2 (genes listed for only part of it):
1. Propanoyl-CoA => (S)-Methylmalonyl-CoA. ATP + Propanoyl-CoA + HCO3- <=> ADP + Orthophosphate + (S)-Methylmalonyl-CoA (R01859, EC 6.4.1.3). Catalysed by propionyl-CoA carboxylase alpha subunit: dqs_0758; propionyl-CoA carboxylase beta subunit: dqs_0756.
2. (S)-Methylmalonyl-CoA => (R)-Methylmalonyl-CoA. Reaction R02765. No gene is listed for this step.
3. (R)-Methylmalonyl-CoA <=> Succinyl-CoA (R00833, EC 5.4.99.2). Catalysed by methylmalonyl-CoA mutase: dqs_0754.

Further reactions:
  Acetyl-CoA => Acetoacetyl-CoA. 2 Acetyl-CoA <=> CoA + Acetoacetyl-CoA (R00238, EC 2.3.1.9). Catalysed by acetyl-CoA C-acetyltransferase: dqs_2305, dqs_2650, dqs_0404, dqs_0475.
  Acetoacetyl-CoA => (R)-3-Hydroxybutanoyl-CoA. (R)-3-Hydroxybutanoyl-CoA + NADP+ <=> Acetoacetyl-CoA + NADPH + H+ (R01977, EC 1.1.1.36). Catalysed by acetoacetyl-CoA reductase: dqs_1124, dqs_1125.
  (R)-3-Hydroxybutanoyl-CoA => Crotonoyl-CoA. (R)-3-Hydroxybutanoyl-CoA <=> Crotonoyl-CoA + H2O (R03027, EC 4.2.1.55). Catalysed by 3-hydroxybutyryl-CoA dehydratase: dqs_3327.
  2-Phosphoglycolate => Glycolate. 2-Phosphoglycolate + H2O <=> Glycolate + Orthophosphate (R01334, EC 3.1.3.18). Catalysed by phosphoglycolate phosphatase: dqs_3464, dqs_1740, dqs_2778.
  Glycolate + Oxygen <=> Glyoxylate + Hydrogen peroxide (R00475, EC 1.1.3.15). Catalysed by glycolate dehydrogenase FAD-linked subunit: dqs_1099; glycolate dehydrogenase FAD-binding subunit: dqs_1101; glycolate dehydrogenase iron-sulfur subunit: dqs_1102.
  Hydrogen peroxide => Oxygen. 2 Hydrogen peroxide <=> Oxygen + 2 H2O (R00009, EC 1.11.1.6). Catalysed by catalase: dqs_3919.
  Glycine => L-Serine. 5,10-Methylenetetrahydrofolate + Glycine + H2O <=> Tetrahydrofolate + L-Serine (R00945, EC 2.1.2.1). Catalysed by glycine hydroxymethyltransferase: dqs_2940.
  Hydroxypyruvate => D-Glycerate. D-Glycerate + NAD+ <=> Hydroxypyruvate + NADH + H+ (R01388, EC 1.1.1.29). Catalysed by glycerate dehydrogenase: dqs_0896.
  Glycine => Ammonia. Glycine + Tetrahydrofolate + NAD+ <=> 5,10-Methylenetetrahydrofolate + Ammonia + CO2 + NADH + H+ (R01221, EC 1.4.1.27). Catalysed by glycine cleavage system P protein (glycine dehydrogenase): dqs_1400; dihydrolipoyl dehydrogenase: dqs_1493, dqs_1680; glycine cleavage system T protein (aminomethyltransferase): dqs_1402; glycine cleavage system H protein: dqs_1401.
  Formate <=> CO2. Formate + NAD+ <=> H+ + CO2 + NADH (R00519, EC 1.17.1.9). Catalysed by formate dehydrogenase major subunit: dqs_3172, dqs_3625; formate dehydrogenase iron-sulfur subunit: dqs_3624; formate dehydrogenase subunit gamma: dqs_3622; formate dehydrogenase beta subunit: dqs_3173.
  Glycolate => Glyoxylate. Glycolate + Acceptor <=> Glyoxylate + Reduced acceptor (R00476, EC 1.1.99.14). Catalysed by glycolate dehydrogenase FAD-linked subunit: dqs_1099; glycolate dehydrogenase FAD-binding subunit: dqs_1101; glycolate dehydrogenase iron-sulfur subunit: dqs_1102.
  Glycolate <=> Glyoxylate. Glycolate + NAD+ <=> Glyoxylate + NADH + H+ (R00717, EC 1.1.1.29). Catalysed by glycerate dehydrogenase: dqs_0896.
  L-Glutamate => L-Glutamine. ATP + L-Glutamate + Ammonia <=> ADP + Orthophosphate + L-Glutamine (R00253, EC 6.3.1.2). Catalysed by glutamine synthetase: dqs_3146.
  Hydroxypyruvate <=> 2-Hydroxy-3-oxopropanoate (R01394, EC 5.3.1.22). Catalysed by hydroxypyruvate isomerase: dqs_1271.
  D-Glycerate <=> 2-Hydroxy-3-oxopropanoate. D-Glycerate + NAD+ <=> 2-Hydroxy-3-oxopropanoate + NADH + H+ (R01745, EC 1.1.1.60). Catalysed by 2-hydroxy-3-oxopropionate reductase: dqs_3502.
  D-Glycerate <=> 2-Hydroxy-3-oxopropanoate. D-Glycerate + NADP+ <=> 2-Hydroxy-3-oxopropanoate + NADPH + H+ (R01747, EC 1.1.1.60). Catalysed by 2-hydroxy-3-oxopropionate reductase: dqs_3502.
  D-Glycerate => 2-Phospho-D-glycerate. D-Glycerate + ATP <=> 2-Phospho-D-glycerate + ADP (R08572, EC 2.7.1.165). Catalysed by glycerate 2-kinase: dqs_1270.
  Acetate => Acetyl-CoA. ATP + Acetate + CoA <=> AMP + Diphosphate + Acetyl-CoA (R00235, EC 6.2.1.1). Catalysed by acetyl-CoA synthetase: dqs_2558.
  N-Formylderivatives => Formate. N-Formyl-L-glutamate + H2O <=> Formate + L-Glutamate (R00525, EC 3.5.1.68). Catalysed by N-formylglutamate deformylase: dqs_3138.
  N-Formylderivatives => Formate. 10-Formyltetrahydrofolate + H2O <=> Formate + Tetrahydrofolate (R00944, EC 3.5.1.10). Catalysed by formyltetrahydrofolate deformylase: dqs_3893.
  meso-Tartaric acid <=> 2-Hydroxy-3-oxosuccinate. meso-Tartaric acid + NAD+ <=> 2-Hydroxy-3-oxosuccinate + NADH + H+ (R02545, EC 1.1.1.93). Catalysed by tartrate dehydrogenase/decarboxylase / D-malate dehydrogenase: dqs_4004.
  (R,R)-Tartaric acid <=> 2-Hydroxy-3-oxosuccinate. (R,R)-Tartaric acid + NAD+ <=> 2-Hydroxy-3-oxosuccinate + NADH + H+ (R06180, EC 1.1.1.93). Catalysed by tartrate dehydrogenase/decarboxylase / D-malate dehydrogenase: dqs_4004.

Compounds on the reference map, across all species:
Oxygen; CO2; Ammonia; Pyruvate; Acetyl-CoA; L-Glutamate; 2-Oxoglutarate; Hydrogen peroxide; Acetate; Oxaloacetate; Glycine; Succinate; Glyoxylate; Formate; L-Glutamine; L-Serine; Succinyl-CoA; Propanoyl-CoA; Glycerone phosphate; Butanoyl-CoA; (S)-Malate; Citrate; Glycolate; Hydroxypyruvate; 3-Phospho-D-glycerate; Oxalate; D-Glycerate; Glycolaldehyde; Isocitrate; Oxalyl-CoA; Acetoacetyl-CoA; cis-Aconitate; meso-Tartaric acid; 2-Phospho-D-glycerate; (S)-Methylmalonyl-CoA; Formyl-CoA; Crotonoyl-CoA; Pentanoyl-CoA; (R,R)-Tartaric acid; Dihydroxyfumarate; 2-Phosphoglycolate; 4-Hydroxy-2-oxoglutarate; 2-Hydroxy-3-oxopropanoate; D-Ribulose 1,5-bisphosphate; (R)-Methylmalonyl-CoA; Ethylene glycol; Mesaconate; 3-Ethylmalate; 3-Oxalomalate; 3-Propylmalate; Formyl phosphate; 2-Hydroxy-3-oxoadipate; 2-Hydroxy-3-oxosuccinate; trans-2,3-Epoxysuccinate; (R)-3-Hydroxybutanoyl-CoA; L-threo-3-Methylaspartate; L-Malyl-CoA; L-erythro-3-Methylmalyl-CoA; 2-Methylfumaryl-CoA; N-Formylderivatives; (2S)-Ethylmalonyl-CoA; (2S)-Methylsuccinyl-CoA; (2R)-Ethylmalonyl-CoA; D-Ribulose 1-phosphate

The pathway described above: Glyoxylate and dicarboxylate metabolism - Azoarcus olearius DQS-4
KEGG pathway aoa00630
Class: Metabolism > Carbohydrate metabolism

Modules complete in this genome:
  Glyoxylate cycle (M00012)
  Glycine cleavage system (M00621)

Related pathways:
  Glycolysis / Gluconeogenesis; Citrate cycle (TCA cycle); Pentose phosphate pathway; Ascorbate and aldarate metabolism; Fatty acid degradation; Purine metabolism; Alanine, aspartate and glutamate metabolism; Glycine, serine and threonine metabolism; Pyruvate metabolism; Carbon fixation by Calvin cycle; Vitamin B6 metabolism; Nitrogen metabolism
